One subsystem of GCA_000020225.1 (dienerlab/2026_strain_course), a genome-scale metabolic model of an organism or community that the file does not name: 4 reactions and 5 genes.

1. (R)-Methylmalonyl-CoA CoA-carbonylmutase, EC 5.4.99.2
   L-methylmalonyl-CoA ⇌ Succinyl-CoA  (cytosol)
   Genes: CP001071_1_1992

2. Propanoyl-CoA: succinate CoA-transferase, EC 2.8.3.27
   Succinate + Propionyl-CoA ⇌ Succinyl-CoA + Propionate  (cytosol)
   Genes: CP001071_1_207

3. Methylmalonyl-CoA carboxy-lyase, EC 4.1.1.9
   Methylmalonyl-CoA → CO2 + Propionyl-CoA  (cytosol)
   Genes: (CP001071_1_202 and CP001071_1_205) or CP001071_1_1329

4. methylmalonyl-CoA carboxy-lyase, EC 4.1.1.9
   H+ + L-methylmalonyl-CoA → CO2 + Propionyl-CoA  (cytosol)
   Genes: (CP001071_1_202 and CP001071_1_205) or CP001071_1_1329

Genes: CP001071_1_1992, CP001071_1_202, CP001071_1_205, CP001071_1_1329, CP001071_1_207

Subsystem: conversion of succinate to propanoate